Acarbose and validamycin biosynthesis - Labrenzia sp. VG12
KEGG pathway labr00525
Organism: Labrenzia sp. VG12 (Prokaryotes > Bacteria > Alphaproteobacteria > Labrenzia)
The steps and any description are KEGG's general ones. This genome's genes are matched to them by orthology.
Class: Metabolism > Biosynthesis of other secondary metabolites

Reactions
* D-Glucose 1-phosphate => dTDP-glucose. dTTP + D-Glucose 1-phosphate <=> Diphosphate + dTDP-glucose (R02328, EC 2.7.7.24). Catalysed by glucose-1-phosphate thymidylyltransferase: CHH27_13730.
* dTDP-glucose => dTDP-4-oxo-6-deoxy-D-glucose. dTDP-glucose <=> dTDP-4-oxo-6-deoxy-D-glucose + H2O (R06513, EC 4.2.1.46). Catalysed by dTDP-glucose 4,6-dehydratase: rfbB (CHH27_13735), CHH27_12540.
